Degradation of aromatic compounds - Bos mutus (wild yak)
KEGG pathway bom01220
Organism: Bos mutus (wild yak) (Eukaryotes > Animals > Mammals > Artiodactyla)
Genes are placed on KEGG's reference pathway by orthology. The organism may not use every step.
Class: Pathway map

Reactions
* epsilon-Caprolactone => 6-Hydroxyhexanoic acid. epsilon-Caprolactone + H2O <=> 6-Hydroxyhexanoic acid (R03751, EC 3.1.1.17). Catalysed by gluconolactonase: RGN (102281821).
* 6-Hydroxyhexanoic acid => Adipate semialdehyde. 6-Hydroxyhexanoic acid + NADP+ <=> Adipate semialdehyde + NADPH + H+ (R05231, EC 1.1.1.2). Catalysed by alcohol dehydrogenase (NADP+): AKR1A1 (102278148).
* 1-Hydroxymethylnaphthalene => 1-Naphthaldehyde. 1-Hydroxymethylnaphthalene + NAD+ <=> 1-Naphthaldehyde + NADH + H+ (R06917, EC 1.1.1.1). Catalysed by S-(hydroxymethyl)glutathione dehydrogenase / alcohol dehydrogenase: ADH5 (102283691).
* (2-Naphthyl)methanol => 2-Naphthaldehyde. (2-Naphthyl)methanol + NAD+ <=> 2-Naphthaldehyde + NADH + H+ (R06927, EC 1.1.1.1). Catalysed by S-(hydroxymethyl)glutathione dehydrogenase / alcohol dehydrogenase: ADH5.
